One subsystem of 262 (emmaatlls/git_repository_emma), a genome-scale metabolic model of an organism or community that the file does not name: 19 reactions and 26 genes.
The model file names no subsystems; reactions are grouped by the subsystem or pathway that their identifiers have in BiGG, VMH, KEGG or MetaCyc, so a group may be only a fragment of its pathway.

1. 6-phospho-beta-glucosidase, EC 3.2.1.86
   H2O + Salicin 6-phosphate ⇌ 2-(Hydroxymethyl)phenol + D-Glucose 6-phosphate  (cytosol)
   MetaNetX MNXR95104

2. Glucose-6-phosphate phosphatase, EC 3.1.3.58, 3.1.3.9
   D-Glucose 6-phosphate + H2O → D-Glucose + Phosphate  (cytosol)
   Genes: HEJEAJ_03062
   Rhea 16689, 16690; KEGG R00303; MetaNetX MNXR99912

3. Hexokinase (D-glucose:ATP), EC 2.7.1.1, 2.7.1.2
   ATP + D-Glucose → ADP + D-Glucose 6-phosphate + H+  (cytosol)
   Genes: HEJEAJ_00094 or HEJEAJ_01724
   Rhea 17825, 17826; KEGG R00299; MetaNetX MNXR100612

4. Glucose-6-phosphate isomerase, EC 5.3.1.9
   D-Glucose 6-phosphate ⇌ D-Fructose 6-phosphate  (cytosol)
   Genes: HEJEAJ_01957
   MetaNetX MNXR102535

5. Glucose 6 phosphate isomerase, EC 5.3.1.9
   Beta D glucose 6 phosphate ⇌ D-Fructose 6-phosphate  (cytosol)
   Genes: HEJEAJ_01957
   KEGG R03321; MetaNetX MNXR99910

6. Phosphofructokinase, EC 2.7.1.11
   ATP + D-Fructose 6-phosphate → ADP + D-Fructose 1,6-bisphosphate + H+  (cytosol)
   Genes: HEJEAJ_02732
   Rhea 16109, 16110; MetaNetX MNXR102507

7. Fructose-bisphosphate aldolase, EC 4.1.2.13
   D-Fructose 1,6-bisphosphate ⇌ Dihydroxyacetone phosphate + Glyceraldehyde 3-phosphate  (cytosol)
   Genes: HEJEAJ_02643
   Rhea 14729, 14730; KEGG R01068; MetaNetX MNXR99459

8. Triose-phosphate isomerase, EC 5.3.1.1
   Dihydroxyacetone phosphate ⇌ Glyceraldehyde 3-phosphate  (cytosol)
   Genes: HEJEAJ_01907
   Rhea 18585, 18586; KEGG R01015; MetaNetX MNXR104918

9. Glyceraldehyde-3-phosphate dehydrogenase, EC 1.2.1.12, 1.2.1.59
   Glyceraldehyde 3-phosphate + Nicotinamide adenine dinucleotide + Phosphate ⇌ 3-Phospho-D-glyceroyl phosphate + H+ + Nicotinamide adenine dinucleotide - reduced  (cytosol)
   Genes: HEJEAJ_02649 or HEJEAJ_03580
   Rhea 10300, 10301; KEGG R01061; MetaNetX MNXR100040

10. Phosphoglycerate kinase, EC 2.7.2.3
   3-Phospho-D-glycerate + ATP ⇌ 3-Phospho-D-glyceroyl phosphate + ADP  (cytosol)
   Genes: HEJEAJ_02646
   Rhea 14801, 14802; KEGG R01512; MetaNetX MNXR102538

11. Fructose-bisphosphatase, EC 3.1.3.11
   D-Fructose 1,6-bisphosphate + H2O → D-Fructose 6-phosphate + Phosphate  (cytosol)
   Genes: HEJEAJ_03339
   Rhea 11064, 11065; MetaNetX MNXR99465

12. Enolase, EC 4.2.1.11
   D-Glycerate 2-phosphate ⇌ H2O + Phosphoenolpyruvate  (cytosol)
   Genes: HEJEAJ_02089
   Rhea 10164, 10165; KEGG R00658; MetaNetX MNXR97932

13. Pyruvate kinase, EC 2.7.1.40
   ADP + H+ + Phosphoenolpyruvate → ATP + Pyruvate  (cytosol)
   Genes: HEJEAJ_01010 or HEJEAJ_02644
   Rhea 18157, 18158; KEGG R00200; MetaNetX MNXR103371

14. Pyruvate dehydrogenase, EC 1.2.1.51, 1.2.4.1, 1.8.1.4, 2.3.1.12
   Coenzyme A + Nicotinamide adenine dinucleotide + Pyruvate → Acetyl-CoA + CO2 + Nicotinamide adenine dinucleotide - reduced  (cytosol)
   Genes: HEJEAJ_00281 or HEJEAJ_01788 or HEJEAJ_03617 or (HEJEAJ_00279 and HEJEAJ_00281) or (HEJEAJ_01290 and HEJEAJ_03617) or (HEJEAJ_03047 and HEJEAJ_03048)
   Rhea 28042, 28043; KEGG R00209; MetaNetX MNXR102425

15. Phosphoenolpyruvate synthase, EC 2.7.9.2
   ATP + H2O + Pyruvate → AMP + 2 H+ + Phosphoenolpyruvate + Phosphate  (cytosol)
   Genes: HEJEAJ_01509
   Rhea 11364, 11365; KEGG R00199; MetaNetX MNXR103140

16. Glucose-1-phosphatase, EC 3.1.3.10
   D-Glucose 1-phosphate + H2O → D-Glucose + Phosphate  (cytosol)
   Genes: HEJEAJ_03062
   Rhea 19933, 19934; KEGG R00304; MetaNetX MNXR99844

17. Glucose-1-phosphate adenylyltransferase, EC 2.7.7.27
   ATP + D-Glucose 1-phosphate + H+ → ADPglucose + Diphosphate  (cytosol)
   Genes: HEJEAJ_01537
   Rhea 12120, 12121; KEGG R00948; MetaNetX MNXR100243

18. Phosphoenolpyruvate carboxykinase (GTP), EC 4.1.1.32
   GTP + Oxaloacetate → CO2 + GDP + Phosphoenolpyruvate  (cytosol)
   Genes: HEJEAJ_00473
   Rhea 10388, 10389; KEGG R00431; MetaNetX MNXR102487

19. Phosphoglycerate mutase, EC 5.4.2.1, 5.4.2.11, 5.4.2.12
   D-Glycerate 2-phosphate ⇌ 3-Phospho-D-glycerate  (cytosol)
   Genes: HEJEAJ_02228 or HEJEAJ_03510
   Rhea 15901, 15902; KEGG R01518; MetaNetX MNXR102547

Genes: HEJEAJ_02089, HEJEAJ_02643, HEJEAJ_03339, HEJEAJ_03062, HEJEAJ_01957, HEJEAJ_02649, HEJEAJ_03580, HEJEAJ_01537, HEJEAJ_00094, HEJEAJ_01724, HEJEAJ_00281, HEJEAJ_01788, HEJEAJ_03617, HEJEAJ_00279, HEJEAJ_01290, HEJEAJ_03047, HEJEAJ_03048, HEJEAJ_00473, HEJEAJ_02732, HEJEAJ_02646, HEJEAJ_02228, HEJEAJ_03510, HEJEAJ_01509, HEJEAJ_01010, HEJEAJ_02644, HEJEAJ_01907

Subsystem: Glycolysis / Gluconeogenesis